A KEGG organism pathway
Organism: Helicobacter pylori Rif1 (Prokaryotes > Bacteria > Campylobacterota > Helicobacter)
Projected from a reference pathway through KEGG orthologs, so not all of it need apply to this organism.

Reaction sequence 1:
(1) Phosphoenolpyruvate + D-Erythrose 4-phosphate => 2-Dehydro-3-deoxy-D-arabino-heptonate 7-phosphate. Phosphoenolpyruvate + D-Erythrose 4-phosphate + H2O <=> 2-Dehydro-3-deoxy-D-arabino-heptonate 7-phosphate + Orthophosphate (R01826, EC 2.5.1.54). Catalysed by 3-deoxy-7-phosphoheptulonate synthase: C695_00660.
(2) 2-Dehydro-3-deoxy-D-arabino-heptonate 7-phosphate => 3-Dehydroquinate. 2-Dehydro-3-deoxy-D-arabino-heptonate 7-phosphate <=> 3-Dehydroquinate + Orthophosphate (R03083, EC 4.2.3.4). Catalysed by 3-dehydroquinate synthase: aroB (C695_01425).
(3) 3-Dehydroquinate => 3-Dehydroshikimate. 3-Dehydroquinate <=> 3-Dehydroshikimate + H2O (R03084, EC 4.2.1.10). Catalysed by 3-dehydroquinate dehydratase II: C695_05375.
(4) 3-Dehydroshikimate => Shikimate. Shikimate + NADP+ <=> 3-Dehydroshikimate + NADPH + H+ (R02413, EC 1.1.1.25). Catalysed by shikimate dehydrogenase: aroE (C695_06465).
(5) Shikimate => Shikimate 3-phosphate. ATP + Shikimate <=> ADP + Shikimate 3-phosphate (R02412, EC 2.7.1.71). Catalysed by shikimate kinase: aroK (C695_00785).
(6) Shikimate 3-phosphate => 5-O-(1-Carboxyvinyl)-3-phosphoshikimate. Phosphoenolpyruvate + Shikimate 3-phosphate <=> Orthophosphate + 5-O-(1-Carboxyvinyl)-3-phosphoshikimate (R03460, EC 2.5.1.19). Catalysed by 3-phosphoshikimate 1-carboxyvinyltransferase: C695_02035.
(7) 5-O-(1-Carboxyvinyl)-3-phosphoshikimate => Chorismate. 5-O-(1-Carboxyvinyl)-3-phosphoshikimate <=> Chorismate + Orthophosphate (R01714, EC 4.2.3.5). Catalysed by chorismate synthase: C695_03435.

Reaction sequence 2:
(1) Chorismate => Anthranilate. Chorismate + Ammonia <=> Anthranilate + Pyruvate + H2O (R00985, EC 4.1.3.27). Catalysed by anthranilate synthase component I: C695_06635; anthranilate synthase component II: C695_06630. Alternatively: Chorismate + L-Glutamine <=> Anthranilate + Pyruvate + L-Glutamate (R00986, EC 4.1.3.27). Catalysed by anthranilate synthase component I: C695_06635; anthranilate synthase component II: C695_06630.
(2) Anthranilate => N-(5-Phospho-D-ribosyl)anthranilate. N-(5-Phospho-D-ribosyl)anthranilate + Diphosphate <=> Anthranilate + 5-Phospho-alpha-D-ribose 1-diphosphate (R01073, EC 2.4.2.18). Catalysed by anthranilate phosphoribosyltransferase: trpD (C695_06625).
(3) N-(5-Phospho-D-ribosyl)anthranilate <=> 1-(2-Carboxyphenylamino)-1-deoxy-D-ribulose 5-phosphate (R03509, EC 5.3.1.24). Catalysed by indole-3-glycerol phosphate synthase / phosphoribosylanthranilate isomerase: C695_06620.
(4) 1-(2-Carboxyphenylamino)-1-deoxy-D-ribulose 5-phosphate => Indoleglycerol phosphate. 1-(2-Carboxyphenylamino)-1-deoxy-D-ribulose 5-phosphate <=> Indoleglycerol phosphate + CO2 + H2O (R03508, EC 4.1.1.48). Catalysed by indole-3-glycerol phosphate synthase: C695_01390; indole-3-glycerol phosphate synthase / phosphoribosylanthranilate isomerase: C695_06620.
(5) Indoleglycerol phosphate => L-Tryptophan. L-Serine + Indoleglycerol phosphate <=> L-Tryptophan + D-Glyceraldehyde 3-phosphate + H2O (R02722, EC 4.2.1.20). Catalysed by tryptophan synthase alpha chain: trpA (C695_06610); tryptophan synthase beta chain: C695_06615.

Reaction sequence 3:
(1) L-Aspartate => 4-Phospho-L-aspartate. ATP + L-Aspartate <=> ADP + 4-Phospho-L-aspartate (R00480, EC 2.7.2.4). Catalysed by aspartate kinase: C695_06355.
(2) 4-Phospho-L-aspartate => L-Aspartate 4-semialdehyde. L-Aspartate 4-semialdehyde + Orthophosphate + NADP+ <=> 4-Phospho-L-aspartate + NADPH + H+ (R02291, EC 1.2.1.11). Catalysed by aspartate-semialdehyde dehydrogenase: C695_06160.
(3) L-Aspartate 4-semialdehyde => L-Homoserine. L-Homoserine + NAD+ <=> L-Aspartate 4-semialdehyde + NADH + H+ (R01773, EC 1.1.1.3). Catalysed by homoserine dehydrogenase: C695_04220. Alternatively: L-Homoserine + NADP+ <=> L-Aspartate 4-semialdehyde + NADPH + H+ (R01775, EC 1.1.1.3). Catalysed by homoserine dehydrogenase: C695_04220.
(4) L-Homoserine => O-Phospho-L-homoserine. ATP + L-Homoserine <=> ADP + O-Phospho-L-homoserine (R01771, EC 2.7.1.39). Catalysed by homoserine kinase: C695_05435.
(5) O-Phospho-L-homoserine => L-Threonine. O-Phospho-L-homoserine + H2O <=> L-Threonine + Orthophosphate (R01466, EC 4.2.3.1). Catalysed by threonine synthase: C695_00480.

Reaction sequence 4:
(1) D-Fructose 6-phosphate + D-Glyceraldehyde 3-phosphate <=> D-Erythrose 4-phosphate + D-Xylulose 5-phosphate (R01067, EC 2.2.1.1). Catalysed by transketolase: C695_05625.
(2) D-Erythrose 4-phosphate + D-Fructose 6-phosphate <=> Sedoheptulose 7-phosphate + D-Glyceraldehyde 3-phosphate. Sedoheptulose 7-phosphate + D-Glyceraldehyde 3-phosphate <=> D-Erythrose 4-phosphate + D-Fructose 6-phosphate (R08575, EC 2.2.1.2). Catalysed by transaldolase: C695_07765.
(3) Sedoheptulose 7-phosphate + D-Glyceraldehyde 3-phosphate <=> D-Ribose 5-phosphate + D-Xylulose 5-phosphate (R01641, EC 2.2.1.1). Catalysed by transketolase: C695_05625.
(4) D-Xylulose 5-phosphate <=> D-Ribulose 5-phosphate. D-Ribulose 5-phosphate <=> D-Xylulose 5-phosphate (R01529, EC 5.1.3.1). Catalysed by ribulose-phosphate 3-epimerase: C695_07165.
(5) D-Ribulose 5-phosphate <=> D-Ribose 5-phosphate. D-Ribose 5-phosphate <=> D-Ribulose 5-phosphate (R01056, EC 5.3.1.6). Catalysed by ribose 5-phosphate isomerase B: C695_02965.

Reaction sequence 5:
(1) Oxaloacetate + Acetyl-CoA => Citrate. Citrate + CoA <=> Acetyl-CoA + H2O + Oxaloacetate (R00351, EC 2.3.3.1). Catalysed by citrate synthase: gltA (C695_00120).
(2) Citrate => Isocitrate. Citrate <=> cis-Aconitate + H2O (R01325, EC 4.2.1.3). Catalysed by aconitate hydratase 2 / 2-methylisocitrate dehydratase: C695_04005. Then: Isocitrate <=> cis-Aconitate + H2O (R01900, EC 4.2.1.3). Catalysed by aconitate hydratase 2 / 2-methylisocitrate dehydratase: C695_04005. Alternatively: Citrate <=> Isocitrate (R01324, EC 4.2.1.3). Catalysed by aconitate hydratase 2 / 2-methylisocitrate dehydratase: C695_04005.
(3) Isocitrate => 2-Oxoglutarate. Isocitrate + NADP+ <=> Oxalosuccinate + NADPH + H+ (R01899, EC 1.1.1.42). Catalysed by isocitrate dehydrogenase: C695_00125. Then: Oxalosuccinate <=> 2-Oxoglutarate + CO2 (R00268, EC 1.1.1.42). Catalysed by isocitrate dehydrogenase: C695_00125. Alternatively: Isocitrate + NADP+ <=> 2-Oxoglutarate + CO2 + NADPH + H+ (R00267, EC 1.1.1.42). Catalysed by isocitrate dehydrogenase: C695_00125.

Reaction sequence 6:
(1) L-Serine => O-Acetyl-L-serine. L-Serine + Acetyl-CoA <=> O-Acetyl-L-serine + CoA (R00586, EC 2.3.1.30). Catalysed by serine O-acetyltransferase: C695_06275.
(2) O-Acetyl-L-serine + Hydrogen sulfide => L-Cysteine. O-Acetyl-L-serine + Hydrogen sulfide <=> L-Cysteine + Acetate (R00897, EC 2.5.1.47). Catalysed by cysteine synthase: C695_00525.

Reaction sequence 7 (genes listed for only part of it):
(1) L-Aspartate => 4-Phospho-L-aspartate. Reaction R00480 (C695_06355), as in step 1 of reaction sequence 3.
(2) 4-Phospho-L-aspartate => L-Aspartate 4-semialdehyde. Reaction R02291 (C695_06160), as in step 2 of reaction sequence 3.
(3) L-Aspartate 4-semialdehyde => (2S,4S)-4-Hydroxy-2,3,4,5-tetrahydrodipicolinate. L-Aspartate 4-semialdehyde + Pyruvate <=> (2S,4S)-4-Hydroxy-2,3,4,5-tetrahydrodipicolinate + H2O (R10147, EC 4.3.3.7). Catalysed by 4-hydroxy-tetrahydrodipicolinate synthase: C695_05250.
(4) (2S,4S)-4-Hydroxy-2,3,4,5-tetrahydrodipicolinate => 2,3,4,5-Tetrahydrodipicolinate. 2,3,4,5-Tetrahydrodipicolinate + NAD+ + H2O <=> (2S,4S)-4-Hydroxy-2,3,4,5-tetrahydrodipicolinate + NADH + H+ (R04198, EC 1.17.1.8). Catalysed by 4-hydroxy-tetrahydrodipicolinate reductase: C695_02620. Alternatively: 2,3,4,5-Tetrahydrodipicolinate + NADP+ + H2O <=> (2S,4S)-4-Hydroxy-2,3,4,5-tetrahydrodipicolinate + NADPH + H+ (R04199, EC 1.17.1.8). Catalysed by 4-hydroxy-tetrahydrodipicolinate reductase: C695_02620.
(5) 2,3,4,5-Tetrahydrodipicolinate => N-Succinyl-2-L-amino-6-oxoheptanedioate. Succinyl-CoA + 2,3,4,5-Tetrahydrodipicolinate + H2O <=> CoA + N-Succinyl-2-L-amino-6-oxoheptanedioate (R04365, EC 2.3.1.117). Catalysed by 2,3,4,5-tetrahydropyridine-2,6-dicarboxylate N-succinyltransferase: C695_03245.
(6) N-Succinyl-2-L-amino-6-oxoheptanedioate => N-Succinyl-LL-2,6-diaminoheptanedioate. Reaction R04475. No gene is listed for this step.
(7) N-Succinyl-LL-2,6-diaminoheptanedioate => LL-2,6-Diaminoheptanedioate. N-Succinyl-LL-2,6-diaminoheptanedioate + H2O <=> Succinate + LL-2,6-Diaminoheptanedioate (R02734, EC 3.5.1.18). Catalysed by succinyl-diaminopimelate desuccinylase: C695_01065.
(8) LL-2,6-Diaminoheptanedioate <=> meso-2,6-Diaminoheptanedioate (R02735, EC 5.1.1.7). Catalysed by diaminopimelate epimerase: dapF (C695_02925).
(9) meso-2,6-Diaminoheptanedioate => L-Lysine. meso-2,6-Diaminoheptanedioate <=> L-Lysine + CO2 (R00451, EC 4.1.1.20). Catalysed by diaminopimelate decarboxylase: C695_01460.

Reaction sequence 8 (genes listed for only part of it):
(1) Pyruvate => (S)-2-Acetolactate. Reaction R00226. No gene is listed for this step.
(2) (S)-2-Acetolactate <=> 3-Hydroxy-3-methyl-2-oxobutanoic acid (R05071, EC 1.1.1.86). Catalysed by ketol-acid reductoisomerase: C695_01670.
(3) 3-Hydroxy-3-methyl-2-oxobutanoic acid => (R)-2,3-Dihydroxy-3-methylbutanoate. (R)-2,3-Dihydroxy-3-methylbutanoate + NADP+ <=> 3-Hydroxy-3-methyl-2-oxobutanoic acid + NADPH + H+ (R04440, EC 1.1.1.86). Catalysed by ketol-acid reductoisomerase: C695_01670.
* Alternative to steps 2-3: (S)-2-Acetolactate => (R)-2,3-Dihydroxy-3-methylbutanoate. (R)-2,3-Dihydroxy-3-methylbutanoate + NADP+ <=> (S)-2-Acetolactate + NADPH + H+ (R04439, EC 1.1.1.86). Catalysed by ketol-acid reductoisomerase: C695_01670.
(4) (R)-2,3-Dihydroxy-3-methylbutanoate => 3-Methyl-2-oxobutanoic acid. Reaction R04441. No gene is listed for this step.
(5) 3-Methyl-2-oxobutanoic acid <=> L-Valine. L-Valine + 2-Oxoglutarate <=> 3-Methyl-2-oxobutanoic acid + L-Glutamate (R01214, EC 2.6.1.42). Catalysed by branched-chain amino acid aminotransferase: C695_07620.
(6) New starting compound: 2-Oxobutanoate => (S)-2-Aceto-2-hydroxybutanoate. Reaction R08648. No gene is listed for this step.
(7) (S)-2-Aceto-2-hydroxybutanoate <=> (R)-3-Hydroxy-3-methyl-2-oxopentanoate (R05069, EC 1.1.1.86). Catalysed by ketol-acid reductoisomerase: C695_01670.
(8) (R)-3-Hydroxy-3-methyl-2-oxopentanoate => (R)-2,3-Dihydroxy-3-methylpentanoate. (R)-2,3-Dihydroxy-3-methylpentanoate + NADP+ <=> (R)-3-Hydroxy-3-methyl-2-oxopentanoate + NADPH + H+ (R05068, EC 1.1.1.86). Catalysed by ketol-acid reductoisomerase: C695_01670.
(9) (R)-2,3-Dihydroxy-3-methylpentanoate => (S)-3-Methyl-2-oxopentanoic acid. Reaction R05070. No gene is listed for this step.
(10) (S)-3-Methyl-2-oxopentanoic acid <=> L-Isoleucine. L-Isoleucine + 2-Oxoglutarate <=> (S)-3-Methyl-2-oxopentanoic acid + L-Glutamate (R02199, EC 2.6.1.42). Catalysed by branched-chain amino acid aminotransferase: C695_07620.

Reaction sequence 9 (genes listed for only part of it):
(1) Glycerone phosphate <=> D-Glyceraldehyde 3-phosphate. D-Glyceraldehyde 3-phosphate <=> Glycerone phosphate (R01015, EC 5.3.1.1). Catalysed by triosephosphate isomerase (TIM): tpiA (C695_00965).
(2) D-Glyceraldehyde 3-phosphate <=> 3-Phospho-D-glyceroyl phosphate. D-Glyceraldehyde 3-phosphate + Orthophosphate + NAD+ <=> 3-Phospho-D-glyceroyl phosphate + NADH + H+ (R01061, EC 1.2.1.12). Catalysed by glyceraldehyde 3-phosphate dehydrogenase (phosphorylating): C695_04745, C695_06955.
(3) 3-Phospho-D-glyceroyl phosphate <=> 3-Phospho-D-glycerate. ATP + 3-Phospho-D-glycerate <=> ADP + 3-Phospho-D-glyceroyl phosphate (R01512, EC 2.7.2.3). Catalysed by phosphoglycerate kinase: pgk (C695_06950).
(4) 3-Phospho-D-glycerate <=> 2-Phospho-D-glycerate. 2-Phospho-D-glycerate <=> 3-Phospho-D-glycerate (R01518, EC 5.4.2.12). Catalysed by 2,3-bisphosphoglycerate-independent phosphoglycerate mutase: C695_05015.
(5) 2-Phospho-D-glycerate <=> Phosphoenolpyruvate. 2-Phospho-D-glycerate <=> Phosphoenolpyruvate + H2O (R00658, EC 4.2.1.11). Catalysed by enolase 1/2/3: eno (C695_00770).
(6) Phosphoenolpyruvate => Pyruvate. Reaction R00200. No gene is listed for this step.

Reaction sequence 10:
(1) Chorismate <=> Prephenate (R01715, EC 5.4.99.5). Catalysed by chorismate mutase: C695_01465.
(2) Prephenate => 3-(4-Hydroxyphenyl)pyruvate. Prephenate + NAD+ <=> 3-(4-Hydroxyphenyl)pyruvate + CO2 + NADH + H+ (R01728, EC 1.3.1.12). Catalysed by prephenate dehydrogenase: C695_07135.
(3) 3-(4-Hydroxyphenyl)pyruvate => L-Tyrosine. L-Tyrosine + 2-Oxoglutarate <=> 3-(4-Hydroxyphenyl)pyruvate + L-Glutamate (R00734, EC 2.6.1.1). Catalysed by aspartate aminotransferase: C695_03480.

Reaction sequence 11 (genes listed for only part of it):
(1) 3-Phospho-D-glycerate <=> 3-Phosphonooxypyruvate. 3-Phospho-D-glycerate + NAD+ <=> 3-Phosphonooxypyruvate + NADH + H+ (R01513, EC 1.1.1.95). Catalysed by D-3-phosphoglycerate dehydrogenase / 2-oxoglutarate reductase: C695_02015.
(2) 3-Phosphonooxypyruvate <=> O-Phospho-L-serine. Reaction R04173. No gene is listed for this step.
(3) O-Phospho-L-serine => L-Serine. O-Phospho-L-serine + H2O <=> L-Serine + Orthophosphate (R00582, EC 3.1.3.3). Catalysed by phosphoserine phosphatase: C695_03375.

Further reactions:
* L-Cystathionine => L-Homocysteine. L-Cystathionine + H2O <=> L-Homocysteine + Ammonia + Pyruvate (R01286, EC 4.4.1.13). Catalysed by cysteine-S-conjugate beta-lyase: C695_00520.
* L-Methionine => S-Adenosyl-L-methionine. Orthophosphate + Diphosphate + S-Adenosyl-L-methionine <=> ATP + L-Methionine + H2O (R00177, EC 2.5.1.6). Catalysed by S-adenosylmethionine synthetase: C695_00980.
* S-Ribosyl-L-homocysteine => L-Homocysteine. S-Ribosyl-L-homocysteine <=> (S)-4,5-Dihydroxypentane-2,3-dione + L-Homocysteine (R01291, EC 4.4.1.21). Catalysed by S-ribosylhomocysteine lyase: C695_00515.
* L-Arginine => L-Ornithine + Urea. L-Arginine + H2O <=> L-Ornithine + Urea (R00551, EC 3.5.3.1). Catalysed by arginase: C695_07240.
* D-Fructose 1,6-bisphosphate <=> D-Glyceraldehyde 3-phosphate. D-Fructose 1,6-bisphosphate <=> Glycerone phosphate + D-Glyceraldehyde 3-phosphate (R01068, EC 4.1.2.13). Catalysed by fructose-bisphosphate aldolase, class II: C695_00875.
* (S)-1-Pyrroline-5-carboxylate => L-Proline. L-Proline + NADP+ <=> (S)-1-Pyrroline-5-carboxylate + NADPH + H+ (R01251, EC 1.5.1.2). Catalysed by pyrroline-5-carboxylate reductase: C695_05985.
* Phenylpyruvate => L-Phenylalanine. L-Phenylalanine + 2-Oxoglutarate <=> Phenylpyruvate + L-Glutamate (R00694, EC 2.6.1.1). Catalysed by aspartate aminotransferase: C695_03480.
* D-Ribose 5-phosphate => 5-Phospho-alpha-D-ribose 1-diphosphate. ATP + D-Ribose 5-phosphate <=> AMP + 5-Phospho-alpha-D-ribose 1-diphosphate (R01049, EC 2.7.6.1). Catalysed by ribose-phosphate pyrophosphokinase: C695_03820.
* L-Aspartate <=> Oxaloacetate. L-Aspartate + 2-Oxoglutarate <=> Oxaloacetate + L-Glutamate (R00355, EC 2.6.1.1). Catalysed by aspartate aminotransferase: C695_03480.
* L-Glutamate => L-Glutamine. ATP + L-Glutamate + Ammonia <=> ADP + Orthophosphate + L-Glutamine (R00253, EC 6.3.1.2). Catalysed by glutamine synthetase: C695_02630.
* Glycine <=> L-Serine. 5,10-Methylenetetrahydrofolate + Glycine + H2O <=> Tetrahydrofolate + L-Serine (R00945, EC 2.1.2.1). Catalysed by glycine hydroxymethyltransferase: C695_00910.
* L-Serine => Pyruvate. L-Serine <=> Pyruvate + Ammonia (R00220, EC 4.3.1.17). Catalysed by L-serine dehydratase: C695_00650.
* (S)-1-Pyrroline-5-carboxylate => L-Proline. L-Proline + NAD+ <=> (S)-1-Pyrroline-5-carboxylate + NADH + H+ (R01248, EC 1.5.1.2). Catalysed by pyrroline-5-carboxylate reductase: C695_05985.
* O-Phospho-L-serine => L-Cysteine. O-Phospho-L-serine + Hydrogen sulfide <=> L-Cysteine + Orthophosphate (R07274, EC 2.5.1.47). Catalysed by cysteine synthase: C695_00525.
* L-Leucine <=> 4-Methyl-2-oxopentanoate. L-Leucine + 2-Oxoglutarate <=> 4-Methyl-2-oxopentanoate + L-Glutamate (R01090, EC 2.6.1.42). Catalysed by branched-chain amino acid aminotransferase: C695_07620.

This pathway is Biosynthesis of amino acids - Helicobacter pylori Rif1.
KEGG pathway her01230
Class: Pathway map

Modules complete in this genome:
* Cysteine biosynthesis, serine => cysteine (M00021)
* Shikimate pathway, phosphoenolpyruvate + erythrose-4P => chorismate (M00022)
* Tryptophan biosynthesis, chorismate => tryptophan (M00023)
* Citrate cycle, first carbon oxidation, oxaloacetate => 2-oxoglutarate (M00010)
* PRPP biosynthesis, ribose-5P => PRPP (M00005)
* Pentose phosphate pathway, non-oxidative phase, fructose-6P => ribose-5P (M00007)
* Threonine biosynthesis, aspartate => homoserine => threonine (M00018)
